Anthocyanin biosynthesis in an organism or community that the file does not name
Subsystem of Anaerotruncus_SEED_model (itsamit/BovineGut), a genome-scale metabolic model of an organism or community that the file does not name. It holds 6 reactions and 3 genes.
The model file names no subsystems; reactions are grouped by the subsystem or pathway that their identifiers have in BiGG, VMH, KEGG or MetaCyc, so a group may be only a fragment of its pathway.

1. hydroxycinnamoyl CoA anthocyanidin 3 5 diglucoside 5 O glucoside 6 O hydroxycinnamoyltransferase (rxn07670_c0), EC 2.3.1.153
   4-Coumaroyl-CoA + Pelargonin ⇌ CoA + Pelargonidin 3-O-beta-D-glucoside 5-O-(6-coumaroyl-beta-D-glucoside)  (cytosol_0)
   Genes: fig|6666666.1104744.peg.625 or fig|6666666.1104744.peg.3912 or fig|6666666.1104744.peg.4108

2. hydroxycinnamoyl CoA anthocyanidin 3 5 diglucoside 5 O glucoside 6 O hydroxycinnamoyltransferase (rxn07721_c0), EC 2.3.1.153
   Caffeoyl-CoA + Cyanin ⇌ CoA + Cyanidin 3-glucoside 5-caffeoylglucoside  (cytosol_0)
   Genes: fig|6666666.1104744.peg.625 or fig|6666666.1104744.peg.3912 or fig|6666666.1104744.peg.4108

3. hydroxycinnamoyl CoA anthocyanidin 3 5 diglucoside 5 O glucoside 6 O hydroxycinnamoyltransferase (rxn07734_c0), EC 2.3.1.153
   Caffeoyl-CoA + Delphin ⇌ CoA + Delphinidin 3-glucoside 5-caffoyl-glucoside  (cytosol_0)
   Genes: fig|6666666.1104744.peg.3912 or fig|6666666.1104744.peg.625 or fig|6666666.1104744.peg.4108

4. hydroxycinnamoyl CoA anthocyanidin 3 5 diglucoside 5 O glucoside 6 O hydroxycinnamoyltransferase (rxn07673_c0), EC 2.3.1.153
   4-Coumaroyl-CoA + Delphin ⇌ CoA + Delphinidin 3-O-beta-D-glucoside 5-O-(6-coumaroyl-beta-D-glucoside)  (cytosol_0)
   Genes: fig|6666666.1104744.peg.625 or fig|6666666.1104744.peg.3912 or fig|6666666.1104744.peg.4108

5. hydroxycinnamoyl CoA anthocyanidin 3 5 diglucoside 5 O glucoside 6 O hydroxycinnamoyltransferase (rxn07720_c0), EC 2.3.1.153
   Caffeoyl-CoA + Pelargonin ⇌ CoA + Pelargonidin 3-glucoside 5-caffeoylglucoside  (cytosol_0)
   Genes: fig|6666666.1104744.peg.4108 or fig|6666666.1104744.peg.625 or fig|6666666.1104744.peg.3912

6. hydroxycinnamoyl CoA anthocyanidin 3 5 diglucoside 5 O glucoside 6 O hydroxycinnamoyltransferase (rxn07672_c0), EC 2.3.1.153
   4-Coumaroyl-CoA + Cyanin ⇌ CoA + Cyanidin 3-O-beta-D-glucoside 5-O-(6-coumaroyl-beta-D-glucoside)  (cytosol_0)
   Genes: fig|6666666.1104744.peg.625 or fig|6666666.1104744.peg.3912 or fig|6666666.1104744.peg.4108